Sulfur metabolism in an organism or community that the file does not name
Subsystem of Oleispira_sp_MAG_01_testmultiplegenomes (TheMEMOLab/SalmonMicrobialGenomeAtlas_SMGA), a genome-scale metabolic model of an organism or community that the file does not name. It holds 6 reactions and 11 genes.

reaction | equation | compartment | EC | gene rule | PMID
SADT2: Sulfate adenyltransferase | ATP + GTP + H2O + sulfate → 5-adenylyl sulfate(2-) + GDP + phosphate + Diphosphate | cytosol | 2.7.7.4 | (Oleispira_sp._MAG_01__testmultiplegenomes.RAST.CDS.10 or Oleispira_sp._MAG_01__testmultiplegenomes.RAST.CDS.2690) and (Oleispira_sp._MAG_01__testmultiplegenomes.RAST.CDS.9 or Oleispira_sp._MAG_01__testmultiplegenomes.RAST.CDS.2654) | -
SLCYSS: O3-Acetyl-L-serine acetate-lyase (adding hydrogen sulfide) | O-Acetyl-L-serine + thiosulfate(2-) ⇌ Acetate + S-sulfocysteine | cytosol | 2.5.1.47 | Oleispira_sp._MAG_01__testmultiplegenomes.RAST.CDS.1338 | -
SULR: sulfite reductase (NADPH2) | 3 H2O + Hydrogen sulfide + 3 NADP+ ⇌ 5 H+ + 3 NADPH + Sulfite | cytosol | 1.8.1.2 | Oleispira_sp._MAG_01__testmultiplegenomes.RAST.CDS.114 | -
THSFST: Thiosulfate Sulfurtransferase | hydrogen cyanide + thiosulfate(2-) ⇌ H+ + Sulfite + thiocyanate | cytosol | - | Oleispira_sp._MAG_01__testmultiplegenomes.RAST.CDS.1893 or Oleispira_sp._MAG_01__testmultiplegenomes.RAST.CDS.505 | -
PAAMOR: AMP,sulfite:thioredoxin-disulfide oxidoreductase(adenosine-5-phosphosulfate-forming) | H2O + Phosphoadenosine phosphosulfate + Reduced thioredoxin → AMP + 2 H+ + phosphate + Sulfite + Oxidized thioredoxin | cytosol | - | Oleispira_sp._MAG_01__testmultiplegenomes.RAST.CDS.126 | -
TRDRr: Thioredoxin reductase (EC 1.8.1.9) | H+ + NADPH + Oxidized thioredoxin ⇌ NADP+ + Reduced thioredoxin | cytosol | - | Oleispira_sp._MAG_01__testmultiplegenomes.RAST.CDS.1533 or Oleispira_sp._MAG_01__testmultiplegenomes.RAST.CDS.1041 | -

Genes: Oleispira_sp._MAG_01__testmultiplegenomes.RAST.CDS.126, Oleispira_sp._MAG_01__testmultiplegenomes.RAST.CDS.10, Oleispira_sp._MAG_01__testmultiplegenomes.RAST.CDS.2690, Oleispira_sp._MAG_01__testmultiplegenomes.RAST.CDS.9, Oleispira_sp._MAG_01__testmultiplegenomes.RAST.CDS.2654, Oleispira_sp._MAG_01__testmultiplegenomes.RAST.CDS.1338, Oleispira_sp._MAG_01__testmultiplegenomes.RAST.CDS.114, Oleispira_sp._MAG_01__testmultiplegenomes.RAST.CDS.1893, Oleispira_sp._MAG_01__testmultiplegenomes.RAST.CDS.505, Oleispira_sp._MAG_01__testmultiplegenomes.RAST.CDS.1533, Oleispira_sp._MAG_01__testmultiplegenomes.RAST.CDS.1041